iCyh755 (Fxe/biomodels): Ubiquinone and other terpenoid-quinone biosynthesis
Organism: an organism or community that the file does not name
11 reactions and 16 genes.
The model file names no subsystems; reactions are grouped by the subsystem or pathway that their identifiers have in BiGG, VMH, KEGG or MetaCyc, so a group may be only a fragment of its pathway.

reaction | equation | compartment | EC | gene rule | PMID
rxn01258: Chorismate hydroxymutase | Chorismate <-> Isochorismate | cytosol | 5.4.99.6 | Cyan8802_1547 | -
rxn11702: 2-succinyl-5-enolpyruvyl-6-hydroxy-3-cyclohexene-1-carboxylate | 2-Oxoglutarate + H+ + Isochorismate -> CO2 + 2-Succinyl-5-enolpyruvyl-6-hydroxy-3-cyclohexene-1-carboxylate | cytosol | 2.2.1.9 | Cyan8802_1029 | -
rxn11703: 2-succinyl-6-hydroxy-2,4-cyclohexadiene-1-carboxylate synthase | 2-Succinyl-5-enolpyruvyl-6-hydroxy-3-cyclohexene-1-carboxylate -> Pyruvate + SHCHC | cytosol | 4.2.99.20 | Cyan8802_3029 | -
rxn02832: O-succinylbenzoate-CoA synthase | SHCHC -> H2O + Succinylbenzoate | cytosol | 4.2.1.113 | Cyan8802_1236 | -
rxn02831: O-Succinylbenzoate:CoA ligase (AMP-forming) | ATP + CoA + Succinylbenzoate -> PPi + AMP + Succinylbenzoyl-CoA | cytosol | 6.2.1.26 | Cyan8802_1235 | -
rxn00527: L-Tyrosine:2-oxoglutarate aminotransferase | 2-Oxoglutarate + L-Tyrosine <-> L-Glutamate + p-hydroxyphenylpyruvate | cytosol | 2.6.1.5 | Cyan8802_2382 or Cyan8802_1499 or Cyan8802_1225 | -
rxn01827: 4-Hydroxyphenylpyruvate:oxygen oxidoreductase | O2 + p-hydroxyphenylpyruvate -> CO2 + Homogentisate | cytosol | 1.13.11.27 | Cyan8802_2705 | -
rxn04673: 1,4-dihydroxy-2-naphthoate phytyltransferase | NAD + 1-4-Dihydroxy-2-naphthoate + Phytyl diphosphate <-> NADH + CO2 + PPi + Demethylphylloquinone | cytosol | 2.5.1.- | Cyan8802_1548 | -
rxn04674: demethylphylloquinone methyltransferase | S-Adenosyl-L-methionine + Demethylphylloquinone -> H+ + S-Adenosyl-homocysteine + Vitamin K1 | cytosol | 2.1.1.- | Cyan8802_2427 or Cyan8802_2268 or Cyan8802_2413 or Cyan8802_2128 or Cyan8802_3610 | -
rxn05004: S-adenosyl-L-methionine:gamma-tocopherol 5-O-methyltransferase | S-Adenosyl-L-methionine + gamma-Tocopherol -> H+ + S-Adenosyl-homocysteine + Vitamin E | cytosol | 2.1.1.95 | Cyan8802_0335 | -
rxn07335 | S-Adenosyl-L-methionine + delta-Tocopherol -> H+ + S-Adenosyl-homocysteine + beta-Tocopherol | cytosol | 2.1.1.95 | Cyan8802_0335 | -

Genes: Cyan8802_1547, Cyan8802_1235, Cyan8802_1236, Cyan8802_1029, Cyan8802_2705, Cyan8802_2382, Cyan8802_1499, Cyan8802_1225, Cyan8802_1548, Cyan8802_2427, Cyan8802_2268, Cyan8802_2413, Cyan8802_2128, Cyan8802_3610, Cyan8802_3029, Cyan8802_0335